One subsystem of Oscillatoria-nigro-viridis (paromita98/RECONSTRUCTION-OF-GENOME-SCALE-METABOLIC-MODEL), a genome-scale metabolic model of an organism or community that the file does not name: 9 reactions and 2 genes.

reaction | equation | compartment | EC | gene rule | PMID
8-[(1R,2R)-3-oxo-2-{(Z)-pent-2-enyl}cyclopentyl]octanoate:NADP+ 4-oxidoreductase | NADP + OPC-8:0 <-> H+ + NADPH + 12-OPDA | cytosol | 1.3.1.42 | NC_019729_1_6579580_6580674 | -
Linoleate:oxygen 13-oxidoreductase | O2 + Linoleate -> 13(S)-HPODE | cytosol | 1.13.11.12 | NC_019729_1_5997740_5999464 | -
rxn07654 | O2 + Linolenate -> 9(S)-HPOT | cytosol | 1.13.11.12 | NC_019729_1_5997740_5999464 | -
rxn07659 | O2 + Linolenate -> 13(S)-HPOT | cytosol | 1.13.11.12 | NC_019729_1_5997740_5999464 | -
acyl-CoA oxidase (octadecanoyl-CoA), peroxisomal | H+ + O2 + strcoa -> H2O2 + (2E)-Octadecenoyl-CoA | cytosol | 1.3.3.6 | - | -
acyl-CoA oxidase (hexadecanoyl-CoA), peroxisomal | O2 + Palmitoyl-CoA -> H2O2 + (2E)-Hexadecenoyl-CoA | cytosol | 1.3.3.6 | - | -
acyl-CoA oxidase | O2 + Myristoyl-CoA -> H2O2 + (2E)-Tetradecenoyl-CoA | cytosol | 1.3.3.6 | - | -
acyl-CoA oxidase (dodecanoyl-CoA), peroxisomal | O2 + Lauroyl-CoA -> H2O2 + (2E)-Dodecenoyl-CoA | cytosol | 1.3.3.6 | - | -
acyl-CoA oxidase (decanoyl-CoA), peroxisomal | O2 + Decanoyl-CoA -> H2O2 + (2E)-Decenoyl-CoA | cytosol | 1.3.3.6 | - | -

Genes: NC_019729_1_6579580_6580674, NC_019729_1_5997740_5999464

Subsystem: jasmonic acid biosynthesis